One subsystem of AGORA2 Staphylococcus aureus subsp aureus IS 3, a genome-scale metabolic model of Staphylococcus aureus subsp aureus IS 3, version 2.01: 5 reactions and 4 genes.

- ATP + proton + Propionate -> Propinol adenylate + Diphosphate in the cytosol. Propanoate:CoA ligase (AMP-forming) irreversible, encoded by IS3_RS08575.
- Propinol adenylate + Coenzyme A <-> AMP + proton + Propanoyl-CoA in the cytosol. Propinol Adenylate:Coa Ligase (AMP-Forming) Ec:6.2.1.17 Ec:6.2.1.1, encoded by IS3_RS08575. MetaNetX MNXR5630.
- ATP + D-glycerate -> 3-Phospho-D-glycerate + ADP + proton in the cytosol. ATP:(R)-Glycerate 3-Phosphotransferase Ec:2.7.1.31, encoded by IS3_RS03790 or IS3_RS12790. MetaNetX MNXR2756.
- Isocitrate + Nicotinamide adenine dinucleotide phosphate <-> oxalatosuccinate(3-) + proton + Nicotinamide adenine dinucleotide phosphate - reduced in the cytosol. Isocitrate:NADP+ Oxidoreductase (Decarboxylating) Ec:1.1.1.42, encoded by IS3_RS08360. KEGG R01899; MetaNetX MNXR105340.
- oxalatosuccinate(3-) + proton -> 2-Oxoglutarate + Carbon dioxide in the cytosol. Oxalosuccinate:NADP+ Oxidoreductase (Decarboxylating) Ec:1.1.1.42, encoded by IS3_RS08360. KEGG R00268; MetaNetX MNXR105305.

Genes: IS3_RS08360, IS3_RS08575, IS3_RS03790, IS3_RS12790

Subsystem: Unassigned